AGORA2 Clostridium clostridioforme 90A4: Transport, extracellular (part 2 of 4)
Organism: Clostridium clostridioforme 90A4
487 reactions and 306 genes.

121. beta-glucuronidase reaction product export,S-carboxy ibuprofen
   S-carboxy ibuprofen [cytosol] => S-carboxy ibuprofen [extracellular space]

122. Calcium transport via proton antiport, irreversible
   calcium(2+) [extracellular space] + proton [cytosol] => calcium(2+) [cytosol] + proton [extracellular space]

123. Cob(1)alamin transport via ABC system, EC 3.6.3.33
   ATP [cytosol] + Cob(I)alamin [extracellular space] + Water [cytosol] => ADP [cytosol] + Cob(I)alamin [cytosol] + proton [cytosol] + hydrogenphosphate [cytosol]
   Genes: (HMPREF1081_RS07075 or HMPREF1081_RS07485 or HMPREF1081_RS25800) and unknown gene and HMPREF1081_RS07490 and (HMPREF1081_RS07480 or HMPREF1081_RS07070)

124. Cob(II)alamin transport via ABC system
   ATP [cytosol] + Cob(II)alamin [extracellular space] + Water [cytosol] => ADP [cytosol] + Cob(II)alamin [cytosol] + proton [cytosol] + hydrogenphosphate [cytosol]
   Genes: (HMPREF1081_RS07070 or HMPREF1081_RS07480) and HMPREF1081_RS07490 and (HMPREF1081_RS25800 or HMPREF1081_RS07075 or HMPREF1081_RS07485)

125. Glucuronate transport in via proton symport Carbamazepine Glucuronide
   Carbamazepine Glucuronide [extracellular space] + proton [extracellular space] => Carbamazepine Glucuronide [cytosol] + proton [cytosol]

126. beta-glucuronidase reaction product export Carbamazepine
   Carbamazepine [cytosol] => Carbamazepine [extracellular space]

127. cadmium transport out via ABC system, EC 3.6.3.3, 3.6.3.46
   ATP [cytosol] + Cadmium [cytosol] + Water [cytosol] => ADP [cytosol] + Cadmium [extracellular space] + proton [cytosol] + hydrogenphosphate [cytosol]
   Genes: HMPREF1081_RS24960 or HMPREF1081_RS04475 or HMPREF1081_RS22625

128. Glucuronate transport in via proton symport CD6168 Glucuronide
   CD6168 Glucuronide [extracellular space] + proton [extracellular space] => CD6168 Glucuronide [cytosol] + proton [cytosol]

129. beta-glucuronidase reaction product export CD6168
   CD6168 [cytosol] => CD6168 [extracellular space]

130. cellobiose transport via PEPPyr PTS
   cellobiose [extracellular space] + Phosphoenolpyruvate [cytosol] => 6-Phospho-beta-D-glucosyl-(1,4)-D-glucose [cytosol] + Pyruvate [cytosol]
   Genes: ((HMPREF1081_RS09025 or HMPREF1081_RS09020) and HMPREF1081_RS09010) or HMPREF1081_RS09015

131. L-cysteinylglycine transport via ABC system
   ATP [cytosol] + L-cysteinylglycine [extracellular space] + Water [cytosol] => ADP [cytosol] + L-cysteinylglycine [cytosol] + proton [cytosol] + hydrogenphosphate [cytosol]
   Genes: (HMPREF1081_RS23870 or HMPREF1081_RS28585 or HMPREF1081_RS25555 or HMPREF1081_RS16420 or HMPREF1081_RS19575 or HMPREF1081_RS16510 or HMPREF1081_RS28645) or (HMPREF1081_RS28575 or HMPREF1081_RS16430 or HMPREF1081_RS25545) or (HMPREF1081_RS23875 or HMPREF1081_RS28580 or HMPREF1081_RS16505 or HMPREF1081_RS25620 or HMPREF1081_RS28640 or HMPREF1081_RS25550 or HMPREF1081_RS16415 or HMPREF1081_RS19580) or (HMPREF1081_RS18445 or HMPREF1081_RS28625) or (HMPREF1081_RS25535 or HMPREF1081_RS25605 or HMPREF1081_RS16410 or HMPREF1081_RS16515 or HMPREF1081_RS19570 or HMPREF1081_RS28590 or HMPREF1081_RS26790 or HMPREF1081_RS23890)

132. Glucuronate transport in via proton symport Chloramphenicol 3-Glucuronide
   Chloramphenicol 3-Glucuronide [extracellular space] + proton [extracellular space] => Chloramphenicol 3-Glucuronide [cytosol] + proton [cytosol]

133. choline transport via proton symport, reversible
   Choline [extracellular space] + proton [extracellular space] <=> Choline [cytosol] + proton [cytosol]

134. citrate transport in via proton symport
   Citrate [extracellular space] + proton [extracellular space] => Citrate [cytosol] + proton [cytosol]
   Genes: WP_002587652.1 or WP_002584525.1 or WP_002584677.1

135. Glucuronate transport in via proton symport Carboxycelecoxib Glucuronide
   Carboxycelecoxib Glucuronide [extracellular space] + proton [extracellular space] => Carboxycelecoxib Glucuronide [cytosol] + proton [cytosol]

136. beta-glucuronidase reaction product export Carboxycelecoxib
   Carboxycelecoxib [cytosol] => Carboxycelecoxib [extracellular space]

137. Glucuronate transport in via proton symport Celecoxib Glucuronide
   Celecoxib Glucuronide [extracellular space] + proton [extracellular space] => Celecoxib Glucuronide [cytosol] + proton [cytosol]

138. beta-glucuronidase reaction product export Celecoxib
   Celecoxib [cytosol] => Celecoxib [extracellular space]

139. beta-glucuronidase reaction product export Clopidogrel Carboxylic Acid
   Clopidogrel Carboxylic Acid [cytosol] => Clopidogrel Carboxylic Acid [extracellular space]

140. Glucuronate transport in via proton symport Clopidogrel Acyl-Beta-D-Glucuronide
   Clopidogrel Acyl-Beta-D-Glucuronide [extracellular space] + proton [extracellular space] => Clopidogrel Acyl-Beta-D-Glucuronide [cytosol] + proton [cytosol]

141. CO2 Transporter via Diffusion
   Carbon dioxide [extracellular space] <=> Carbon dioxide [cytosol]

142. cobalt transport in/out via permease (no H+)
   Co2+ [cytosol] <=> Co2+ [extracellular space]
   Genes: HMPREF1081_RS13495

143. chromate transport out via proton antiport
   chromate [cytosol] + proton [extracellular space] <=> chromate [extracellular space] + proton [cytosol]
   Genes: HMPREF1081_RS16795

144. beta-glucuronidase reaction product export cerivastatin-M1
   cerivastatin-M1 [cytosol] => cerivastatin-M1 [extracellular space]

145. beta-glucuronidase reaction product export cerivastatin-M23
   cerivastatin-M23 [cytosol] => cerivastatin-M23 [extracellular space]

146. cytosine transport in via proton symport
   cytosine [extracellular space] + proton [extracellular space] => cytosine [cytosol] + proton [cytosol]
   Genes: HMPREF1081_RS24115

147. Glucuronate transport in via proton symport cerivastatin-M1-glucuronide
   cerivastatin-M1-glucuronide [extracellular space] + proton [extracellular space] => cerivastatin-M1-glucuronide [cytosol] + proton [cytosol]

148. Glucuronate transport in via proton symport cerivastatin-M23-glucuronide
   cerivastatin-M23-glucuronide [extracellular space] + proton [extracellular space] => cerivastatin-M23-glucuronide [cytosol] + proton [cytosol]

149. Glucuronate transport in via proton symport Deaminated Amiodarone Glucuronide (M14)
   Deaminated Amiodarone Glucuronide (M14) [extracellular space] + proton [extracellular space] => Deaminated Amiodarone Glucuronide (M14) [cytosol] + proton [cytosol]

150. beta-glucuronidase reaction product export Deaminated Amiodarone (M5)
   Deaminated Amiodarone (M5) [cytosol] => Deaminated Amiodarone (M5) [extracellular space]

151. Glucuronate transport in via proton symport Diclofenac Acyl Glucuronide
   Diclofenac Acyl Glucuronide [extracellular space] + proton [extracellular space] => Diclofenac Acyl Glucuronide [cytosol] + proton [cytosol]

152. beta-glucuronidase reaction product export Diclofenac
   Diclofenac [cytosol] => Diclofenac [extracellular space]

153. Glucuronate transport in via proton symport Di-N-Desethylamiodarone Glucuronide Conjugate (DDEA_Glc)
   Di-N-Desethylamiodarone Glucuronide Conjugate (DDEA_Glc) [extracellular space] + proton [extracellular space] => Di-N-Desethylamiodarone Glucuronide Conjugate (DDEA_Glc) [cytosol] + proton [cytosol]

154. beta-glucuronidase reaction product export Di-N-Desethylamiodarone (DDEA)
   Di-N-Desethylamiodarone (DDEA) [cytosol] => Di-N-Desethylamiodarone (DDEA) [extracellular space]

155. 2-dehydro-3-deoxy-D-gluconate transport via proton symport, reversible
   2-Dehydro-3-deoxy-D-gluconate [extracellular space] + proton [extracellular space] <=> 2-Dehydro-3-deoxy-D-gluconate [cytosol] + proton [cytosol]
   Genes: HMPREF1081_RS28545 or HMPREF1081_RS25035 or HMPREF1081_RS14055 or HMPREF1081_RS13365

156. Glucuronate transport in via proton symport Desmethylastemozole Glucuronide
   Desmethylastemozole Glucuronide [extracellular space] + proton [extracellular space] => Desmethylastemozole Glucuronide [cytosol] + proton [cytosol]

157. beta-glucuronidase reaction product export Desmethylastemizole
   Desmethylastemizole [cytosol] => Desmethylastemizole [extracellular space]

158. Dextrin uptake via ABC transporter
   ATP [cytosol] + Dextrin [extracellular space] + Water [cytosol] => ADP [cytosol] + Dextrin [cytosol] + proton [cytosol] + hydrogenphosphate [cytosol]

159. Gemcitabine (2,2-difluorodeoxycytidine) Purine nucleoside ABC transporter
   ATP [cytosol] + Gemcitabine [extracellular space] + Water [cytosol] => ADP [cytosol] + Gemcitabine [cytosol] + proton [cytosol] + hydrogenphosphate [cytosol]

160. 2,2-Difluorodeoxyuridine export
   2,2-Difluorodeoxyuridine [cytosol] => 2,2-Difluorodeoxyuridine [extracellular space]

161. Glucuronate transport in via proton symport Digoxin 16-Glucuronide
   Digoxin 16-Glucuronide [extracellular space] + proton [extracellular space] => Digoxin 16-Glucuronide [cytosol] + proton [cytosol]

162. beta-glucuronidase reaction product export Digoxin
   Digoxin [cytosol] => Digoxin [extracellular space]

163. Glucuronate transport in via proton symport Deleobuvir Glucuronide
   Deleobuvir Glucuronide [extracellular space] + proton [extracellular space] => Deleobuvir Glucuronide [cytosol] + proton [cytosol]

164. beta-glucuronidase reaction product export Deleobuvir
   Deleobuvir [cytosol] => Deleobuvir [extracellular space]

165. beta-glucuronidase reaction product export 5-O-Desmethyl Donepezil
   5-O-Desmethyl Donepezil [cytosol] => 5-O-Desmethyl Donepezil [extracellular space]

166. beta-glucuronidase reaction product export 6-O-Desmethyldonepezil
   6-O-Desmethyldonepezil [cytosol] => 6-O-Desmethyldonepezil [extracellular space]

167. Glucuronate transport in via proton symport Donepezil Metabolite M11
   Donepezil Metabolite M11 [extracellular space] + proton [extracellular space] => Donepezil Metabolite M11 [cytosol] + proton [cytosol]

168. Glucuronate transport in via proton symport Donepezil Metabolite M12
   Donepezil Metabolite M12 [extracellular space] + proton [extracellular space] => Donepezil Metabolite M12 [cytosol] + proton [cytosol]

169. Glucuronate transport in via proton symport Donepezil Metabolite M13
   Donepezil Metabolite M13 [extracellular space] + proton [extracellular space] => Donepezil Metabolite M13 [cytosol] + proton [cytosol]

170. Glucuronate transport in via proton symport Donepezil Metabolite M14
   Donepezil Metabolite M14 [extracellular space] + proton [extracellular space] => Donepezil Metabolite M14 [cytosol] + proton [cytosol]

171. beta-glucuronidase reaction product export Donepezil Metabolite M9
   Donepezil Metabolite M9 [cytosol] => Donepezil Metabolite M9 [extracellular space]

172. Glucuronate transport in via proton symport Etravarine Dihydroxylated Glucuronide
   Etravarine Dihydroxylated Glucuronide [extracellular space] + proton [extracellular space] => Etravarine Dihydroxylated Glucuronide [cytosol] + proton [cytosol]

173. beta-glucuronidase reaction product export Etravarine Dihydroxylated (M4  M5  M6)
   Etravarine Dihydroxylated (M4, M5, M6) [cytosol] => Etravarine Dihydroxylated (M4, M5, M6) [extracellular space]

174. Glucuronate transport in via proton symport Dihydroxyvoriconazole Glucuronide
   Dihydroxyvoriconazole Glucuronide [extracellular space] + proton [extracellular space] => Dihydroxyvoriconazole Glucuronide [cytosol] + proton [cytosol]

175. beta-glucuronidase reaction product export Dihydroxyvoriconazole
   Dihydroxyvoriconazole [cytosol] => Dihydroxyvoriconazole [extracellular space]

176. Deoxyribose transport via ABC system
   ATP [cytosol] + 2-deoxy-D-ribose [extracellular space] + Water [cytosol] => ADP [cytosol] + 2-deoxy-D-ribose [cytosol] + proton [cytosol] + hydrogenphosphate [cytosol]
   Genes: (HMPREF1081_RS15950 or HMPREF1081_RS10530) and (HMPREF1081_RS04080 or HMPREF1081_RS10535 or HMPREF1081_RS23340 or HMPREF1081_RS01640 or HMPREF1081_RS15955 or HMPREF1081_RS14025 or HMPREF1081_RS22655 or HMPREF1081_RS03115 or HMPREF1081_RS28230 or HMPREF1081_RS19775 or HMPREF1081_RS10940 or HMPREF1081_RS24190 or HMPREF1081_RS14505 or HMPREF1081_RS27725 or HMPREF1081_RS13295 or HMPREF1081_RS12185 or HMPREF1081_RS24705 or HMPREF1081_RS17005 or HMPREF1081_RS12795) and (HMPREF1081_RS23350 or HMPREF1081_RS14485 or HMPREF1081_RS03110 or HMPREF1081_RS03125 or HMPREF1081_RS10545 or HMPREF1081_RS15965) and (HMPREF1081_RS03120 or HMPREF1081_RS23345 or HMPREF1081_RS03500 or HMPREF1081_RS22515 or HMPREF1081_RS04085 or HMPREF1081_RS19780 or HMPREF1081_RS13300 or HMPREF1081_RS15960 or HMPREF1081_RS17010 or HMPREF1081_RS14480 or HMPREF1081_RS27730 or HMPREF1081_RS28235 or HMPREF1081_RS24140 or HMPREF1081_RS10945 or HMPREF1081_RS22660 or HMPREF1081_RS10540)

177. Glucuronate transport in via proton symport Dextrorphan O-Glucuronide
   Dextrorphan O-Glucuronide [extracellular space] + proton [extracellular space] => Dextrorphan O-Glucuronide [cytosol] + proton [cytosol]

178. beta-glucuronidase reaction product export Dextrorphan
   Dextrorphan [cytosol] => Dextrorphan [extracellular space]

179. D-Lactate Transport via Proton Symport
   proton [extracellular space] + D-lactate [extracellular space] <=> proton [cytosol] + D-lactate [cytosol]

180. Glucuronate transport in via proton symport Efavirenz Glucuronide
   Efavirenz Glucuronide [extracellular space] + proton [extracellular space] => Efavirenz Glucuronide [cytosol] + proton [cytosol]

181. beta-glucuronidase reaction product export Efavirenz
   Efavirenz [cytosol] => Efavirenz [extracellular space]

182. Glucuronate transport in via proton symport Eltrombopag Glucuronide (M2)
   Eltrombopag Glucuronide (M2) [extracellular space] + proton [extracellular space] => Eltrombopag Glucuronide (M2) [cytosol] + proton [cytosol]

183. Glucuronate transport in via proton symport Eltrombopag M3 (Glucuronide Conjugate)
   Eltrombopag M3 (Glucuronide Conjugate) [extracellular space] + proton [extracellular space] => Eltrombopag M3 (Glucuronide Conjugate) [cytosol] + proton [cytosol]

184. Glucuronate transport in via proton symport Eltrombopag M4 (Glucuronide Conjugate)
   Eltrombopag M4 (Glucuronide Conjugate) [extracellular space] + proton [extracellular space] => Eltrombopag M4 (Glucuronide Conjugate) [cytosol] + proton [cytosol]

185. beta-glucuronidase reaction product export Eltrombopag
   Eltrombopag [cytosol] => Eltrombopag [extracellular space]

186. beta-glucuronidase reaction product export estradiol
   Estradiol c [cytosol] => Estradiol c [extracellular space]

187. beta-glucuronidase reaction product export estriol
   Estriol c [cytosol] => Estriol c [extracellular space]

188. beta-glucuronidase reaction product export estrone
   Estrone cytosol [cytosol] => Estrone cytosol [extracellular space]

189. ethanesulfonate transport via ABC system
   ATP [cytosol] + ethanesulfonate [extracellular space] + Water [cytosol] => ADP [cytosol] + ethanesulfonate [cytosol] + proton [cytosol] + hydrogenphosphate [cytosol]
   Genes: HMPREF1081_RS18430 and HMPREF1081_RS01015 and HMPREF1081_RS01020

190. ethanol reversible transport via proton symport
   Ethanol [extracellular space] + proton [extracellular space] <=> Ethanol [cytosol] + proton [cytosol]

191. Glucuronate transport in via proton symport Ezetimibe Glucuronide
   Ezetimibe Glucuronide [extracellular space] + proton [extracellular space] => Ezetimibe Glucuronide [cytosol] + proton [cytosol]

192. beta-glucuronidase reaction product export Ezetimibe
   Ezetimibe [cytosol] => Ezetimibe [extracellular space]

193. iron (II) transport via ABC system
   ATP [cytosol] + Fe2+ [extracellular space] + Water [cytosol] => ADP [cytosol] + Fe2+ [cytosol] + proton [cytosol] + hydrogenphosphate [cytosol]
   Genes: HMPREF1081_RS24975 or HMPREF1081_RS10030 or WP_002583979.1

194. iron (III) transport via ABC system, EC 3.6.3.30
   ATP [cytosol] + Fe3+ [extracellular space] + Water [cytosol] => ADP [cytosol] + Fe3+ [cytosol] + proton [cytosol] + hydrogenphosphate [cytosol]

195. iron (III) dicitrate transport via ABC system
   ATP [cytosol] + 2 Citrate [extracellular space] + Fe3+ [extracellular space] + Water [cytosol] => ADP [cytosol] + 2 Citrate [cytosol] + Fe3+ [cytosol] + proton [cytosol] + hydrogenphosphate [cytosol]
   Genes: HMPREF1081_RS15665

196. formate transport via diffusion
   Formate [extracellular space] <=> Formate [cytosol]

197. D-fructose transport via PEP:Pyr PTS
   D-Fructose [extracellular space] + Phosphoenolpyruvate [cytosol] => D-Fructose 1-phosphate [cytosol] + Pyruvate [cytosol]
   Genes: unknown gene and HMPREF1081_RS13915 and (HMPREF1081_RS16815 or HMPREF1081_RS20610 or HMPREF1081_RS16825) and (HMPREF1081_RS05675 or HMPREF1081_RS15845 or HMPREF1081_RS16810 or HMPREF1081_RS16815 or HMPREF1081_RS20610) and (HMPREF1081_RS05675 or HMPREF1081_RS20610 or HMPREF1081_RS16815)

198. fumarate reversible transport via symport
   Fumarate [extracellular space] + proton [extracellular space] <=> Fumarate [cytosol] + proton [cytosol]
   Genes: HMPREF1081_RS26580 or HMPREF1081_RS18255 or HMPREF1081_RS18520 or HMPREF1081_RS14630 or HMPREF1081_RS16280 or HMPREF1081_RS26335 or HMPREF1081_RS03320 or HMPREF1081_RS26655 or HMPREF1081_RS13260 or HMPREF1081_RS22335 or HMPREF1081_RS22250 or HMPREF1081_RS26365 or HMPREF1081_RS22960 or HMPREF1081_RS22940 or HMPREF1081_RS03020 or HMPREF1081_RS11675 or HMPREF1081_RS16255 or HMPREF1081_RS10395 or HMPREF1081_RS08280 or HMPREF1081_RS08085 or HMPREF1081_RS26350

199. Glucuronate transport in via proton symport fluvstatin-glucuronide
   fluvstatin-glucuronide [extracellular space] + proton [extracellular space] => fluvstatin-glucuronide [cytosol] + proton [cytosol]

200. Glucuronate transport in via proton symport des-isopropyl-dihydro-fluvastatin-tetranor-glucuronide
   des-isopropyl-dihydro-fluvastatin-tetranor-glucuronide [extracellular space] + proton [extracellular space] => des-isopropyl-dihydro-fluvastatin-tetranor-glucuronide [cytosol] + proton [cytosol]

201. beta-glucuronidase reaction product export des-isopropyl-dihydro-fluvastatin-tetranor
   des-isopropyl-dihydro-fluvastatin-tetranor [cytosol] => des-isopropyl-dihydro-fluvastatin-tetranor [extracellular space]

202. beta-glucuronidase reaction product export fluvastatin
   fluvastatin [cytosol] => fluvastatin [extracellular space]

203. Galactitol transport via PEP:Pyr PTS
   galactitol [extracellular space] + Phosphoenolpyruvate [cytosol] => Galactitol 1-phosphate [cytosol] + Pyruvate [cytosol]
   Genes: HMPREF1081_RS02540 and HMPREF1081_RS13915 and unknown genes and HMPREF1081_RS02545

204. D-galactose transport via ABC system, EC 3.6.3.17
   ATP [cytosol] + D-Galactose [extracellular space] + Water [cytosol] => ADP [cytosol] + D-Galactose [cytosol] + proton [cytosol] + hydrogenphosphate [cytosol]
   Genes: (HMPREF1081_RS04785 or HMPREF1081_RS00865 or HMPREF1081_RS08575) and (HMPREF1081_RS00870 or HMPREF1081_RS04790 or HMPREF1081_RS08570) and (HMPREF1081_RS04780 or HMPREF1081_RS00855 or HMPREF1081_RS08580)

205. Galactose Transport (Uniport)
   D-Galactose [extracellular space] <=> D-Galactose [cytosol]

206. D-glucosamine transport via PEP:Pyr PTS
   D-Glucosamine [extracellular space] + Phosphoenolpyruvate [cytosol] => D-Glucosamine 6-phosphate [cytosol] + Pyruvate [cytosol]
   Genes: unknown gene and HMPREF1081_RS13915

207. Glucuronate transport in via proton symport glucuronide-conjugate of 3-methoxy-acetaminophen
   glucuronide-conjugate of 3-methoxy-acetaminophen [extracellular space] + proton [extracellular space] => glucuronide-conjugate of 3-methoxy-acetaminophen [cytosol] + proton [cytosol]

208. glucuronate transport in via proton symport
   D-glucuronate [extracellular space] + proton [extracellular space] <=> D-glucuronate [cytosol] + proton [cytosol]

209. D-glucose transport via ABC system, EC 3.6.3.17
   ATP [cytosol] + D-glucose [extracellular space] + Water [cytosol] => ADP [cytosol] + D-glucose [cytosol] + proton [cytosol] + hydrogenphosphate [cytosol]
   Genes: (HMPREF1081_RS19815 and HMPREF1081_RS09910 and (HMPREF1081_RS19820 or HMPREF1081_RS09905 or HMPREF1081_RS27695 or HMPREF1081_RS28265)) or (HMPREF1081_RS19180 or HMPREF1081_RS15725)

210. D-glucose transport via PEP:Pyr PTS
   D-glucose [extracellular space] + Phosphoenolpyruvate [cytosol] => D-Glucose 6-phosphate [cytosol] + Pyruvate [cytosol]
   Genes: (HMPREF1081_RS13915 and unknown genes or ((HMPREF1081_RS19740 or HMPREF1081_RS20480) and (HMPREF1081_RS20480 or HMPREF1081_RS19740))

211. Glucuronate transport in via proton symport Galantamine Glucuronide
   Galantamine Glucuronide [extracellular space] + proton [extracellular space] => Galantamine Glucuronide [cytosol] + proton [cytosol]

212. beta-glucuronidase reaction product export Galantamine
   Galantamine [cytosol] => Galantamine [extracellular space]

213. L-glutamate transport via ABC system, EC 3.6.3.21
   ATP [cytosol] + L-glutamate [extracellular space] + Water [cytosol] => ADP [cytosol] + L-glutamate [cytosol] + proton [cytosol] + hydrogenphosphate [cytosol]
   Genes: HMPREF1081_RS23850

214. L-glutamate transport via proton symport, reversible
   L-glutamate [extracellular space] + proton [extracellular space] <=> L-glutamate [cytosol] + proton [cytosol]
   Genes: HMPREF1081_RS28680 or HMPREF1081_RS26565 or HMPREF1081_RS12340

215. Glycyl-L-asparagine transport via ABC system
   ATP [cytosol] + Glycyl-L-asparagine [extracellular space] + Water [cytosol] => ADP [cytosol] + Glycyl-L-asparagine [cytosol] + proton [cytosol] + hydrogenphosphate [cytosol]
   Genes: (HMPREF1081_RS16510 or HMPREF1081_RS19575 or HMPREF1081_RS28645 or HMPREF1081_RS23870 or HMPREF1081_RS16420 or HMPREF1081_RS28585 or HMPREF1081_RS25555) or (HMPREF1081_RS16430 or HMPREF1081_RS25545 or HMPREF1081_RS28575) or (HMPREF1081_RS23875 or HMPREF1081_RS28580 or HMPREF1081_RS16505 or HMPREF1081_RS25620 or HMPREF1081_RS28640 or HMPREF1081_RS16415 or HMPREF1081_RS25550 or HMPREF1081_RS19580) or (HMPREF1081_RS28625 or HMPREF1081_RS18445) or (HMPREF1081_RS19570 or HMPREF1081_RS23890 or HMPREF1081_RS28590 or HMPREF1081_RS26790 or HMPREF1081_RS16515 or HMPREF1081_RS16410 or HMPREF1081_RS25605 or HMPREF1081_RS25535)

216. Glycyl-L-aspartate transport via ABC system
   ATP [cytosol] + Glycyl-L-aspartate [extracellular space] + Water [cytosol] => ADP [cytosol] + Glycyl-L-aspartate [cytosol] + proton [cytosol] + hydrogenphosphate [cytosol]
   Genes: (HMPREF1081_RS28645 or HMPREF1081_RS19575 or HMPREF1081_RS16510 or HMPREF1081_RS23870 or HMPREF1081_RS28585 or HMPREF1081_RS16420 or HMPREF1081_RS25555) or (HMPREF1081_RS16430 or HMPREF1081_RS25545 or HMPREF1081_RS28575) or (HMPREF1081_RS28580 or HMPREF1081_RS23875 or HMPREF1081_RS16505 or HMPREF1081_RS25550 or HMPREF1081_RS28640 or HMPREF1081_RS25620 or HMPREF1081_RS16415 or HMPREF1081_RS19580) or (HMPREF1081_RS28625 or HMPREF1081_RS18445) or (HMPREF1081_RS25605 or HMPREF1081_RS25535 or HMPREF1081_RS23890 or HMPREF1081_RS19570 or HMPREF1081_RS26790 or HMPREF1081_RS28590 or HMPREF1081_RS16515 or HMPREF1081_RS16410)

217. Glycine betaine transport via proton symport, reversible
   glycine betaine [extracellular space] + proton [extracellular space] <=> glycine betaine [cytosol] + proton [cytosol]
   Genes: HMPREF1081_RS06475 or HMPREF1081_RS17045

218. sn-Glycerol 3-phosphate transport via ABC system, EC 3.6.3.20
   ATP [cytosol] + Glycerol 3-phosphate [extracellular space] + Water [cytosol] => ADP [cytosol] + Glycerol 3-phosphate [cytosol] + proton [cytosol] + hydrogenphosphate [cytosol]
   Genes: (HMPREF1081_RS26750 or HMPREF1081_RS08665 or HMPREF1081_RS27690 or HMPREF1081_RS24080 or HMPREF1081_RS28260 or HMPREF1081_RS07700 or HMPREF1081_RS15740) or HMPREF1081_RS15735 or (HMPREF1081_RS08680 or HMPREF1081_RS15730 or HMPREF1081_RS17170)

219. Gly-Cys ABC transporter
   ATP [cytosol] + Gly-Cys [extracellular space] + Water [cytosol] => ADP [cytosol] + Gly-Cys [cytosol] + proton [cytosol] + hydrogenphosphate [cytosol]
   Genes: (HMPREF1081_RS16510 or HMPREF1081_RS19575 or HMPREF1081_RS28645 or HMPREF1081_RS28585 or HMPREF1081_RS16420 or HMPREF1081_RS25555 or HMPREF1081_RS23870) or (HMPREF1081_RS25545 or HMPREF1081_RS16430 or HMPREF1081_RS28575) or (HMPREF1081_RS25620 or HMPREF1081_RS28640 or HMPREF1081_RS19580 or HMPREF1081_RS25550 or HMPREF1081_RS16415 or HMPREF1081_RS28580 or HMPREF1081_RS23875 or HMPREF1081_RS16505) or (HMPREF1081_RS28625 or HMPREF1081_RS18445) or (HMPREF1081_RS25605 or HMPREF1081_RS25535 or HMPREF1081_RS16515 or HMPREF1081_RS26790 or HMPREF1081_RS19570 or HMPREF1081_RS23890 or HMPREF1081_RS28590 or HMPREF1081_RS16410)

220. Glycerol Transport via Channel
   Glycerol [cytosol] <=> Glycerol [extracellular space]
   Genes: HMPREF1081_RS12565

221. Glycyl-L-glutamine transport via ABC system
   ATP [cytosol] + Glycyl-L-glutamine [extracellular space] + Water [cytosol] => ADP [cytosol] + Glycyl-L-glutamine [cytosol] + proton [cytosol] + hydrogenphosphate [cytosol]
   Genes: (HMPREF1081_RS28645 or HMPREF1081_RS16510 or HMPREF1081_RS19575 or HMPREF1081_RS28585 or HMPREF1081_RS16420 or HMPREF1081_RS25555 or HMPREF1081_RS23870) or (HMPREF1081_RS16430 or HMPREF1081_RS25545 or HMPREF1081_RS28575) or (HMPREF1081_RS28640 or HMPREF1081_RS25620 or HMPREF1081_RS16415 or HMPREF1081_RS25550 or HMPREF1081_RS19580 or HMPREF1081_RS23875 or HMPREF1081_RS28580 or HMPREF1081_RS16505) or (HMPREF1081_RS28625 or HMPREF1081_RS18445) or (HMPREF1081_RS26790 or HMPREF1081_RS19570 or HMPREF1081_RS28590 or HMPREF1081_RS23890 or HMPREF1081_RS16515 or HMPREF1081_RS16410 or HMPREF1081_RS25605 or HMPREF1081_RS25535)

222. Glycyl-L-glutamate transport via ABC system
   ATP [cytosol] + Glycyl-L-glutamate [extracellular space] + Water [cytosol] => ADP [cytosol] + Glycyl-L-glutamate [cytosol] + proton [cytosol] + hydrogenphosphate [cytosol]
   Genes: (HMPREF1081_RS19575 or HMPREF1081_RS16510 or HMPREF1081_RS28645 or HMPREF1081_RS23870 or HMPREF1081_RS25555 or HMPREF1081_RS28585 or HMPREF1081_RS16420) or (HMPREF1081_RS28575 or HMPREF1081_RS25545 or HMPREF1081_RS16430) or (HMPREF1081_RS25620 or HMPREF1081_RS28640 or HMPREF1081_RS25550 or HMPREF1081_RS19580 or HMPREF1081_RS16415 or HMPREF1081_RS16505 or HMPREF1081_RS28580 or HMPREF1081_RS23875) or (HMPREF1081_RS18445 or HMPREF1081_RS28625) or (HMPREF1081_RS16410 or HMPREF1081_RS16515 or HMPREF1081_RS23890 or HMPREF1081_RS19570 or HMPREF1081_RS26790 or HMPREF1081_RS28590 or HMPREF1081_RS25535 or HMPREF1081_RS25605)

223. Transport of Glycylleucine by the Apical Pept1 Amino Acid Transporters
   Glycylleucine [extracellular space] + proton [extracellular space] => Glycylleucine [cytosol] + proton [cytosol]
   Genes: (HMPREF1081_RS28645 or HMPREF1081_RS19575 or HMPREF1081_RS16510 or HMPREF1081_RS25555 or HMPREF1081_RS28585 or HMPREF1081_RS16420 or HMPREF1081_RS23870) or (HMPREF1081_RS16430 or HMPREF1081_RS25545 or HMPREF1081_RS28575) or (HMPREF1081_RS16505 or HMPREF1081_RS28580 or HMPREF1081_RS23875 or HMPREF1081_RS28640 or HMPREF1081_RS19580 or HMPREF1081_RS25620 or HMPREF1081_RS25550 or HMPREF1081_RS16415) or (HMPREF1081_RS18445 or HMPREF1081_RS28625) or (HMPREF1081_RS25535 or HMPREF1081_RS25605 or HMPREF1081_RS16410 or HMPREF1081_RS16515 or HMPREF1081_RS23890 or HMPREF1081_RS26790 or HMPREF1081_RS19570 or HMPREF1081_RS28590)

224. Glycyl-L-methionine transport via ABC system
   ATP [cytosol] + Glycyl-L-methionine [extracellular space] + Water [cytosol] => ADP [cytosol] + Glycyl-L-methionine [cytosol] + proton [cytosol] + hydrogenphosphate [cytosol]
   Genes: (HMPREF1081_RS19575 or HMPREF1081_RS16510 or HMPREF1081_RS28645 or HMPREF1081_RS23870 or HMPREF1081_RS25555 or HMPREF1081_RS28585 or HMPREF1081_RS16420) or (HMPREF1081_RS16430 or HMPREF1081_RS25545 or HMPREF1081_RS28575) or (HMPREF1081_RS28640 or HMPREF1081_RS25620 or HMPREF1081_RS16415 or HMPREF1081_RS25550 or HMPREF1081_RS19580 or HMPREF1081_RS28580 or HMPREF1081_RS23875 or HMPREF1081_RS16505) or (HMPREF1081_RS18445 or HMPREF1081_RS28625) or (HMPREF1081_RS25535 or HMPREF1081_RS25605 or HMPREF1081_RS16410 or HMPREF1081_RS19570 or HMPREF1081_RS23890 or HMPREF1081_RS28590 or HMPREF1081_RS26790 or HMPREF1081_RS16515)

225. Glycyl-L-phenylalanine transport via ABC system
   ATP [cytosol] + Glycylphenylalanine [extracellular space] + Water [cytosol] => ADP [cytosol] + Glycylphenylalanine [cytosol] + proton [cytosol] + hydrogenphosphate [cytosol]
   Genes: (HMPREF1081_RS19575 or HMPREF1081_RS16510 or HMPREF1081_RS28645 or HMPREF1081_RS16420 or HMPREF1081_RS28585 or HMPREF1081_RS25555 or HMPREF1081_RS23870) or (HMPREF1081_RS28575 or HMPREF1081_RS16430 or HMPREF1081_RS25545) or (HMPREF1081_RS25620 or HMPREF1081_RS28640 or HMPREF1081_RS25550 or HMPREF1081_RS16415 or HMPREF1081_RS19580 or HMPREF1081_RS16505 or HMPREF1081_RS23875 or HMPREF1081_RS28580) or (HMPREF1081_RS18445 or HMPREF1081_RS28625) or (HMPREF1081_RS16410 or HMPREF1081_RS16515 or HMPREF1081_RS23890 or HMPREF1081_RS19570 or HMPREF1081_RS28590 or HMPREF1081_RS26790 or HMPREF1081_RS25535 or HMPREF1081_RS25605)

226. Glycyl-L-proline transport via ABC system
   ATP [cytosol] + Glycylproline [extracellular space] + Water [cytosol] => ADP [cytosol] + Glycylproline [cytosol] + proton [cytosol] + hydrogenphosphate [cytosol]
   Genes: (HMPREF1081_RS28645 or HMPREF1081_RS16510 or HMPREF1081_RS19575 or HMPREF1081_RS23870 or HMPREF1081_RS25555 or HMPREF1081_RS28585 or HMPREF1081_RS16420) or (HMPREF1081_RS28575 or HMPREF1081_RS16430 or HMPREF1081_RS25545) or (HMPREF1081_RS16505 or HMPREF1081_RS23875 or HMPREF1081_RS28580 or HMPREF1081_RS25620 or HMPREF1081_RS28640 or HMPREF1081_RS19580 or HMPREF1081_RS25550 or HMPREF1081_RS16415) or (HMPREF1081_RS18445 or HMPREF1081_RS28625) or (HMPREF1081_RS25605 or HMPREF1081_RS25535 or HMPREF1081_RS26790 or HMPREF1081_RS19570 or HMPREF1081_RS28590 or HMPREF1081_RS23890 or HMPREF1081_RS16515 or HMPREF1081_RS16410)